# Sulfur cycle - Shewanella baltica OS185
KEGG pathway sbm01320
Organism: Shewanella baltica OS185 (Prokaryotes > Bacteria > other Gammaproteobacteria > Shewanella)
The steps and any description are KEGG's general ones. This genome's genes are matched to them by orthology.
Class: Pathway map

Sulfur is one of the six most common chemical elements CHNOPS that constitute living organisms. This map shows a biogeochemical cycle of sulfur compounds and how different microorganisms are responsible for chemical transformations under different environments including atmospheric, hydrospheric and lithospheric environments. Details of chemical reactions and responsible enzymes are shown in map00920 for Sulfur metabolism. Here chemical transformations are represented by KEGG modules, including sulfur reduction from elemental sulfur to hydrogen sulfide by sulfur-reducing bacteria and archaea, sulfide oxidation from hydrogen sulfide to elemental sulfur by sulfur-oxidizing phototrophs, sulfur oxidataion from thiosulfate to sulfate by sulfur-oxidizing chemotrophs, dissimilatory sulfate reduction by sulfate-reducing bacteria and archaea, and assimilatory sulfate reduction by both prokaryotes and eukaryotes excluding animals.

## Assimilatory sulfate reduction, sulfate => H2S (module M00176, complete in this genome)
Step 1: Sulfate => Adenylyl sulfate. ATP + Sulfate <=> Diphosphate + Adenylyl sulfate (R00529, EC 2.7.7.4). Catalysed by sulfate adenylyltransferase subunit 1: Shew185_0929; sulfate adenylyltransferase subunit 2: Shew185_0928.
Step 2: Adenylyl sulfate => 3'-Phosphoadenylyl sulfate. ATP + Adenylyl sulfate <=> ADP + 3'-Phosphoadenylyl sulfate (R00509, EC 2.7.1.25). Catalysed by adenylylsulfate kinase: Shew185_0931.
Step 3: 3'-Phosphoadenylyl sulfate => Sulfite. Thioredoxin + 3'-Phosphoadenylyl sulfate <=> Thioredoxin disulfide + Sulfite + Adenosine 3',5'-bisphosphate (R02021, EC 1.8.4.8). Catalysed by phosphoadenosine phosphosulfate reductase: Shew185_0921.
Step 4: Sulfite => Hydrogen sulfide. Hydrogen sulfide + 3 NADP+ + 3 H2O <=> Sulfite + 3 NADPH + 3 H+ (R00858, EC 1.8.1.2). Catalysed by sulfite reductase (NADPH) flavoprotein alpha-component: Shew185_0919; sulfite reductase (NADPH) hemoprotein beta-component: Shew185_0920.

## Further reactions
* Thiosulfate => Tetrathionate. 2 Thiosulfate + 2 Ferricytochrome c <=> Tetrathionate + 2 Ferrocytochrome c (R00029, EC 1.8.2.2). Catalysed by thiosulfate dehydrogenase: Shew185_0544.
* Links Tetrathionate and Thiosulfate. Tetrathionate + 2 e- <=> 2 Thiosulfate (R10150). Catalysed by tetrathionate reductase subunit A: Shew185_3736; tetrathionate reductase subunit B: Shew185_3734; tetrathionate reductase subunit C: Shew185_3735.

## Modules complete in this genome
* Cysteine biosynthesis, serine => cysteine (M00021)
* Assimilatory sulfate reduction, sulfate => H2S (M00176)
